Exchange/demand reaction in Clostridioides difficile QCD 76w55
Subsystem of AGORA2 Clostridioides difficile QCD 76w55, a genome-scale metabolic model of Clostridioides difficile QCD 76w55, version 2.01. It holds 192 reactions and 126 genes.

- ATP + Water -> ADP + proton + hydrogenphosphate in the cytosol. Demand for ATP, Cytosolic, no gene assigned.
- -> DNA replication in the cytosol. DNA replication, encoded by unknown gene and (UAA_RS0220470 or UAA_RS0204075 or UAA_RS0218265 or jag [WP_003434235.1] or WP_003431629.1) and UAA_RS0220575 and UAA_RS0219420 and UAA_RS0208170 and UAA_RS0214940 and (UAA_RS0200905 or UAA_RS0218645) and (UAA_RS0212340 or UAA_RS0207935) and (UAA_RS0218905 or UAA_RS0200185 or UAA_RS0200190 or UAA_RS0200640 or UAA_RS0213960 or UAA_RS0208220) and (UAA_RS0220590 or gyrB [WP_003434229.1]) and UAA_RS0203515 and UAA_RS0219685 and UAA_RS0220570 and (UAA_RS0220595 or WP_009900077.1) and UAA_RS0201775 and unknown gene and (WP_009892959.1 or UAA_RS0208060) and unknown gene and (UAA_RS0208165 or WP_003419448.1) and (WP_009893065.1 or UAA_RS0200655 or WP_009899129.1 or UAA_RS0209020) and UAA_RS0214390 and UAA_RS0204055 and unknown gene.
- -> Protein biosynthesis in the cytosol. Protein biosynthesis, encoded by UAA_RS0219735 and UAA_RS0207955 and UAA_RS0218365 and UAA_RS0202210 and UAA_RS0204815 and UAA_RS0205445 and UAA_RS0202260 and UAA_RS0207440 and UAA_RS0202215 and UAA_RS0213215 and UAA_RS0214170 and UAA_RS0202225 and UAA_RS0214245 and UAA_RS0202220 and UAA_RS0202135 and unknown gene and UAA_RS0202175 and UAA_RS0212705 and UAA_RS0202195 and UAA_RS0214165 and UAA_RS0215045 and UAA_RS0202265 and UAA_RS0215760 and UAA_RS0205520 and UAA_RS0215755 and (WP_009890794.1 or UAA_RS0214930) and UAA_RS0202150 and UAA_RS0207520 and UAA_RS0202155 and UAA_RS0202310 and UAA_RS0202275 and UAA_RS0202230 and UAA_RS0201995 and UAA_RS0202145 and UAA_RS0220445 and UAA_RS0215090 and UAA_RS0202115 and UAA_RS0205440 and UAA_RS0207975 and unknown gene and UAA_RS0214815 and UAA_RS0220465 and UAA_RS0214385 and UAA_RS0202165 and UAA_RS0208100 and UAA_RS0219370 and UAA_RS0220565 and (UAA_RS0201760 or UAA_RS0216305) and UAA_RS0202005 and UAA_RS0202130 and UAA_RS0219775 and UAA_RS0202270 and UAA_RS0202090 and UAA_RS0202160 and unknown gene and UAA_RS0202205 and UAA_RS0202185 and UAA_RS0219640 and UAA_RS0202285 and UAA_RS0202190 and UAA_RS0202080 and UAA_RS0202180 and UAA_RS0209365 and UAA_RS0202200 and UAA_RS0202315 and UAA_RS0202140 and UAA_RS0214610 and UAA_RS0202110 and UAA_RS0205525 and UAA_RS0220475 and UAA_RS0202170 and UAA_RS0202060 and unknown gene and UAA_RS0208270 and UAA_RS0205580 and UAA_RS0207450 and UAA_RS0202085.
- -> RNA transcription in the cytosol. RNA transcription, encoded by UAA_RS0202280 and (UAA_RS0220560 or rnpA [WP_003429302.1]) and UAA_RS0202105 and unknown gene and UAA_RS0202100 and unknown gene and UAA_RS0214350 and (KNZ77_RS07330 [WP_009889336.1] or UAA_RS0209245 or rpoD [WP_003429425.1] or UAA_RS0209025) and (UAA_RS0207925 or rnc [WP_003428341.1]) and unknown genes and UAA_RS0208230 and UAA_RS0207970.
Boundary reactions, cytosol, leaves the system: 4-Hydroxy-benzyl alcohol; 5-deoxyribose; 5-Methylthio-D-ribose; Hydroquinone; Sodium; Biotin; 5-Deoxyadenosine; teichuronic acid (GlcA + GalNac, 45 repeating unit); [ThiS protein].
Boundary reactions, cytosol, both ways: 4,5-dihydroxy-2,3-pentanedione; Produced biomass; Peptidoglycan polymer (n-1 subunits); Sulfur; Thiocarboxy-[ThiS protein].
Boundary reactions, extracellular space, both ways: 2-Dehydro-3-deoxy-D-gluconate; 2-methylbutyrate; 4-Aminobutanoate; 4-hydroxyphenylacetate; trans-4-hydroxy-L-proline; 5-Aminopentanoate; 7-Aminoclonazepam; chenodeoxycholate; L-cysteate(1-); Acetate; Acetaldehyde; N-acetyl-D-glucosamine; Adenine; Adenosylcobalamin; D-alanine; L-alanine; L-alanyl-L-aspartate; L-alanyl-L-glutamine; L-alanyl-L-glutamate; L-alanylglycine; L-alanyl-L-histidine; L-alanyl-L-leucine; L-alanyl-L-threonine; Allantoin; 7-Amino Nitrozepam; L-arabinose; Arbutin; L-arginine; arsenite; arsenate; L-aspartate; (R)-3-hydroxybutyrate; Biotin; Butyrate; butanesulfonate; calcium(2+); Cob(I)alamin; Cob(II)alamin; Cadmium; cellobiose; L-cysteinylglycine; Methanethiol; Chloramphenicol; Choline; Cholate; Choline sulfate; Chloride; Carbon dioxide; Co2+; L-Carnitine; chromate; cytosine; Cu2+; L-cysteine; Clonazepam; deoxycholic acid; Gemcitabine; 2,2-Difluorodeoxyuridine; glycochenodeoxycholate; 5,6-Dihydro-5-fluorouracil; 2-deoxy-D-ribose; Ethanolamine; ethanesulfonate; Ethanol; Fe2+; Fe3+; Ferrichrome; Folate; Formate; D-Fructose; galactitol; D-Glucosamine; glycolaldehyde; glycocholate; D-glucose; L-glutamate; Glycine; Glycyl-L-asparagine; Glycyl-L-aspartate; glycine betaine; Glycerol 3-phosphate; Gly-Cys; Glycyl-L-glutamine; Glycyl-L-glutamate; Glycylleucine; Glycyl-L-methionine; Glycylphenylalanine; Glycylproline; Glycyl-L-tyrosine; proton; Hydrogen; Water; hexanesulfonate; Hg2+; L-histidine; Hypoxanthine; L-isoleucine; Indole-3-propionate; Isethionic acid; Isobutyrate, 2-Methylpropanoate; Isocaproate; Isovalerate, 3-Methylbutanoate; potassium; D-lactate; L-lactate; Lactose; L-leucine; L-lysine; Maltose; Maltohexaose; maltotriose; D-Mannose; D-Methionine; L-methionine; L-methionyl-L-alanine; L-methionine-R-sulfoxide; L-Methionine Sulfoxide; magnesium; Mn2+; D-Mannitol; Molybdate; 3-(n-Morpholino)Propanesulfonic Acid; Menaquinone 7; methanesulfonate; Sodium; Nicotinate; Nitrosochloramphenicol; Ammonium; Nitrazepam, Benzalin, Neozepam; O2; octadecanoate (n-C18:0); Ornithine; phenylacetate; Lead; p-Cresol; L-phenylalanine; Protoheme; keto-phenylpyruvate; hydrogenphosphate; (R)-Pantothenate; Propionate; Phenylpropanoate; L-proline; Putrescine; Pyridoxamine; Pyridoxal; Pyridoxine; Pyruvate; D-ribose; Riboflavin.
Boundary reactions, extracellular space, both ways: Salicin; D-glucitol; L-serine; sulfate; Spermidine; Stachyose; Succinate; Sucrose; sulfoacetate; Taurine; taurocholate; taurochenodeoxycholate; Taurodeoxycholic acid; Thiamin; L-threonine; trimethylamine; Trehalose; L-tryptophan; L-tyrosine; uracil; L-valine; Xanthine; aldehydo-D-xylose; Zinc.